AGORA2 Mycobacterium abscessus 5S 0708, a genome-scale metabolic model of Mycobacterium abscessus 5S 0708: subsystems with one or two reactions
Reactions are grouped by the subsystem they have in other AGORA2 strains.

Polycyclic aromatic hydrocarbon degradation
- 1-Hydroxy-2-naphthoate + 2 H+ + NADH + O2 => 1,2-Naphthalenediol + CO2 + H2O + NAD+ in the cytoplasm. Salicylate hydroxylase (EC 1.14.13.1), encoded by HJ89_RS13295 or HJ89_RS17805.
- H+ + NADH + O2 + Salicylic acid, o-Hydroxybenzoic acid => Catechol + CO2 + H2O + NAD+ in the cytoplasm. salicylate,NADH:oxygen oxidoreductase (1-hydroxylating, decarboxylating) (EC 1.14.13.1), encoded by HJ89_RS17805 or HJ89_RS13295.

Carbon fixation pathways in prokaryotes
- 3-hydroxypropanoyl-CoA(4-) <=> H2O + acryloyl-CoA(4-) in the cytoplasm. 3-Hydroxypropionyl-CoA hydro-lyase, encoded by HJ89_RS07365 or HJ89_RS25215 or HJ89_RS22975 or HJ89_RS20875 or HJ89_RS22985 or HJ89_RS21920 or HJ89_RS21965 or HJ89_RS21975 or HJ89_RS13030 or HJ89_RS13190 or HJ89_RS10360 or HJ89_RS06705 or HJ89_RS13510 or HJ89_RS00035 or HJ89_RS10350 or HJ89_RS21970 or HJ89_RS22425 or HJ89_RS06615 or HJ89_RS16760 or HJ89_RS08540 or HJ89_RS22525 or HJ89_RS03355.

Aminobenzoate degradation
- 4-nitrophenyl phosphate(2-) + H2O => H+ + phosphate + 4-Hydroxynitrobenzene, p-Nitrophenol in the cytoplasm. 4-Nitrophenyl phosphate phosphohydrolase (EC 3.1.3.1, 3.1.3.2, 3.1.3.41), encoded by HJ89_RS04660.
- Benzamide + H2O => benzoate + Ammonium in the cytoplasm. Acylamide aminohydrolase (EC 3.5.1.4), encoded by HJ89_RS02975.

Pentose and glucuronate interconversions
- L-arabinitol + NADP+ <=> L-arabinose + H+ + NADPH in the cytoplasm. L-arabinitol:NADP oxidoreductase (EC 1.1.1.21), encoded by HJ89_RS00865 or HJ89_RS20640.
- L-Ribulose 5-phosphate <=> L-Xylulose 5-phosphate in the cytoplasm. L-ribulose-5-phosphate 3-epimerase, encoded by 1001730.3.4620_38.peg.

Oxidative phosphorylation
- 4 H+ [cytoplasm] + 0.5 O2 [cytoplasm] + Ubiquinol-8 [cytoplasm] => H2O [cytoplasm] + 4 H+ [extracellular] + Ubiquinone-8 [cytoplasm]. Cytochrome Cbb3 oxidase (Ubiquinol) (EC 1.10.3.10), encoded by 1001730.3.1332_5.peg or 1001730.3.1333_8.peg or 1001730.3.1341_7.peg or 1001730.3.1973_6.peg or 1001730.3.2022_6.peg or 1001730.3.2544_6.peg or 1001730.3.4579_7.peg.
- H2O + Diphosphate => H+ + 2 phosphate in the cytoplasm. Inorganic Diphosphatase (EC 3.6.1.1), encoded by HJ89_RS24415.

Others
- NG,NG-Dimethyl-L-arginine + H2O <=> L-citrulline + Dimethylamine in the cytoplasm. NG,NG-Dimethyl-L-arginine dimethylamidohydrolase (EC 3.5.3.18), encoded by HJ89_RS10445.
- H2O + Peptide-L-methionine + Oxidized thioredoxin <=> Peptide-L-methionine (R)-S-oxide + Reduced thioredoxin in the cytoplasm. Peptide-methionine thioredoxin-disulfide S-oxidoreductase, encoded by HJ89_RS00725.

Nucleotide sugar metabolism
- dTTP + D-Glucose 1-phosphate + H+ => dTDP-glucose(2-) + Diphosphate in the cytoplasm. Glucose-1-Phosphate Thymidylyltransferase (EC 2.7.7.24), encoded by HJ89_RS08780.
- dTDP-glucose(2-) => dTDP-4-dehydro-6-deoxy-alpha-D-glucose(2-) + H2O in the cytoplasm. DTDPglucose 4, 6-Dehydratase (EC 4.2.1.46), encoded by HJ89_RS10745.

tRNA Charging
- L-Glutamyl-tRNA(Glu) + H+ + NADPH => L-Glutamate 1-semialdehyde + NADP+ + tRNA (Glu) in the cytoplasm. glutamyl-tRNA reductase (EC 1.2.1.70), encoded by HJ89_RS09350.
- ATP + L-glutamate + tRNA (Glu) => AMP + L-Glutamyl-tRNA(Glu) + Diphosphate in the cytoplasm. Glutamyl-tRNA synthetase (EC 6.1.1.17), encoded by HJ89_RS13420.

Tetrahydrobiopterin metabolism
- GTP + H2O => 7,8-dihydroneopterin 3-triphosphate(4-) + Formate + H+ in the cytoplasm. GTP Cyclohydrolase I (EC 3.5.4.16), encoded by 1001730.3.207_1.peg.
- 4a-hydroxytetrahydrobiopterin => 6,7-dihydrobiopterin + H2O in the cytoplasm. Tetrahydrobiopterin-4A-Carbinolamine Dehydratase, encoded by HJ89_RS21770.

Ascorbate and aldarate metabolism
- L-ascorbate + H+ <=> L-xylo-Hexulonolactone in the cytoplasm. L-gulono-1,4-lactone oxidase (EC 1.1.3.8), encoded by HJ89_RS04565.
- L-gulono-1,4-lactone + O2 => Hydrogen peroxide + L-xylo-Hexulonolactone in the cytoplasm. L-gulono-1,4-lactone oxidase (EC 1.1.3.8), encoded by HJ89_RS04565.

Miscellaneous
- CO2 + H2O <=> H+ + Bicarbonate in the cytoplasm. Carboxylic Acid Dissociation (EC 4.2.1.1), encoded by HJ89_RS24215 or HJ89_RS08715 or HJ89_RS00145 or HJ89_RS14925 or HJ89_RS16300.

Squalene and cholesterol synthesis
- CoA + H+ + Hydroxymethylglutaryl-CoA <=> Acetoacetyl-CoA + Acetyl-CoA + H2O in the cytoplasm. Hydroxymethylglutaryl CoA synthase (EC 2.3.3.10), encoded by HJ89_RS21955.
- Isopentenyl diphosphate <=> Dimethylallyl diphosphate in the cytoplasm. Isopentenyl-Diphosphate D-Isomerase (EC 5.3.3.2), encoded by HJ89_RS13705.

Selenoamino acid metabolism
- H2O + selenomethionine <=> 2-Oxobutanoate + Methaneselenol + Ammonium in the cytoplasm. Cystathionine Gamma-Lyase (EC 4.4.1.1), encoded by 1001730.3.2336.peg or 1001730.3.2445.peg.

Biosynthesis of siderophore group nonribosomal peptides
- H2O + Isochorismate => 2,3-Dihydro-2,3-dihydroxybenzoate + Pyruvate in the cytoplasm. isochorismatase (EC 3.3.2.1), encoded by HJ89_RS12780.

Lipopolysaccharide biosynthesis
- dTDP-4-dehydro-6-deoxy-L-mannose(2-) + H+ + NADPH <=> dTDP-L-rhamnose + NADP+ in the cytoplasm. dTDP-4-dehydrorhamnose reductase, reversible (EC 1.1.1.133), encoded by HJ89_RS11570.